# Nucleotide metabolism - Corynebacterium ureicelerivorans
KEGG pathway cuv01232
Organism: Corynebacterium ureicelerivorans (Prokaryotes > Bacteria > Actinomycetota > Corynebacterium)
Derived from the reference map by orthology, which does not show that the pathway is active here.
Class: Pathway map

Deoxyribonucleotide biosynthesis, ADP/GDP/CDP/UDP => dATP/dGTP/dCTP/dUTP (module M00053, complete in this genome):
1. ADP => dADP. dADP + Thioredoxin disulfide + H2O <=> Thioredoxin + ADP (R02017, EC 1.17.4.1). Catalysed by ribonucleoside-diphosphate reductase alpha chain: CUREI_09220; ribonucleoside-diphosphate reductase beta chain: CUREI_03090, CUREI_09210, CUREI_11620.
2. dADP <=> dATP. ATP + dADP <=> ADP + dATP (R01137, EC 2.7.4.6). Catalysed by nucleoside-diphosphate kinase: CUREI_08850.
3. New starting compound: GDP => dGDP. dGDP + Thioredoxin disulfide + H2O <=> GDP + Thioredoxin (R02019, EC 1.17.4.1). Catalysed by ribonucleoside-diphosphate reductase alpha chain: CUREI_09220; ribonucleoside-diphosphate reductase beta chain: CUREI_03090, CUREI_09210, CUREI_11620.
4. dGDP <=> dGTP. ATP + dGDP <=> ADP + dGTP (R01857, EC 2.7.4.6). Catalysed by nucleoside-diphosphate kinase: CUREI_08850.
5. New starting compound: CDP => dCDP. dCDP + Thioredoxin disulfide + H2O <=> Thioredoxin + CDP (R02024, EC 1.17.4.1). Catalysed by ribonucleoside-diphosphate reductase alpha chain: CUREI_09220; ribonucleoside-diphosphate reductase beta chain: CUREI_03090, CUREI_09210, CUREI_11620.
6. dCDP <=> dCTP. ATP + dCDP <=> ADP + dCTP (R02326, EC 2.7.4.6). Catalysed by nucleoside-diphosphate kinase: CUREI_08850.
7. New starting compound: UDP <=> dUDP. dUDP + Thioredoxin disulfide + H2O <=> Thioredoxin + UDP (R02018, EC 1.17.4.1). Catalysed by ribonucleoside-diphosphate reductase alpha chain: CUREI_09220; ribonucleoside-diphosphate reductase beta chain: CUREI_03090, CUREI_09210, CUREI_11620.
8. dUDP <=> dUTP. ATP + dUDP <=> ADP + dUTP (R02331, EC 2.7.4.6). Catalysed by nucleoside-diphosphate kinase: CUREI_08850.

Pyrimidine deoxyribonucleotide biosynthesis, UDP => dTTP (module M00938, complete in this genome):
1. UDP <=> dUDP. Reaction R02018 (CUREI_09220, CUREI_03090, CUREI_09210, CUREI_11620), as in step 7 of module M00053.
2. dUDP <=> dUTP. Reaction R02331 (CUREI_08850), as in step 8 of module M00053.
3. dUTP => dUMP. dUTP + H2O <=> dUMP + Diphosphate (R02100, EC 3.6.1.23). Catalysed by dUTP diphosphatase: CUREI_03100, CUREI_06950, CUREI_11630.
4. dUMP => dTMP. dUMP + 5,10-Methylenetetrahydrofolate <=> Dihydrofolate + dTMP (R02101, EC 2.1.1.45). Catalysed by thymidylate synthase: CUREI_03595. Alternatively: 5,10-Methylenetetrahydrofolate + dUMP + NADPH + H+ <=> Tetrahydrofolate + dTMP + NADP+ (R06613, EC 2.1.1.148). Catalysed by thymidylate synthase (FAD): CUREI_03080, CUREI_11610.
5. dTMP => dTDP. ATP + dTMP <=> ADP + dTDP (R02094, EC 2.7.4.9). Catalysed by dTMP kinase: CUREI_02430.
6. dTDP <=> dTTP. ATP + dTDP <=> ADP + dTTP (R02093, EC 2.7.4.6). Catalysed by nucleoside-diphosphate kinase: CUREI_08850.

Guanine ribonucleotide biosynthesis, IMP => GDP,GTP (module M00050, complete in this genome):
1. IMP => Xanthosine 5'-phosphate. IMP + NAD+ + H2O <=> Xanthosine 5'-phosphate + NADH + H+ (R01130, EC 1.1.1.205). Catalysed by IMP dehydrogenase: CUREI_01930, CUREI_01935.
2. Xanthosine 5'-phosphate => GMP. ATP + Xanthosine 5'-phosphate + Ammonia <=> AMP + Diphosphate + GMP (R01230, EC 6.3.5.2). Catalysed by GMP synthase (glutamine-hydrolysing): CUREI_01940, CUREI_06295. Alternatively: ATP + Xanthosine 5'-phosphate + L-Glutamine + H2O <=> AMP + Diphosphate + GMP + L-Glutamate (R01231, EC 6.3.5.2). Catalysed by GMP synthase (glutamine-hydrolysing): CUREI_01940, CUREI_06295.
3. GMP <=> GDP. ATP + GMP <=> ADP + GDP (R00332, EC 2.7.4.8). Catalysed by guanylate kinase: CUREI_06550.
4. GDP <=> GTP. ATP + GDP <=> ADP + GTP (R00330, EC 2.7.4.6). Catalysed by nucleoside-diphosphate kinase: CUREI_08850.

Adenine ribonucleotide biosynthesis, IMP => ADP,ATP (module M00049, complete in this genome):
1. IMP => N6-(1,2-Dicarboxyethyl)-AMP. GTP + IMP + L-Aspartate <=> GDP + Orthophosphate + N6-(1,2-Dicarboxyethyl)-AMP (R01135, EC 6.3.4.4). Catalysed by adenylosuccinate synthase: CUREI_10025.
2. N6-(1,2-Dicarboxyethyl)-AMP => AMP. N6-(1,2-Dicarboxyethyl)-AMP <=> Fumarate + AMP (R01083, EC 4.3.2.2). Catalysed by adenylosuccinate lyase: CUREI_09600.
3. AMP <=> ADP. ATP + AMP <=> 2 ADP (R00127, EC 2.7.4.3). Catalysed by adenylate kinase: CUREI_01730.
4. ADP <=> ATP. ATP + NDP <=> ADP + Nucleoside triphosphate (R00331, EC 2.7.4.6). Catalysed by nucleoside-diphosphate kinase: CUREI_08850.

Adenine ribonucleotide degradation, AMP => Urate (module M00958, partly present):
1. AMP => IMP. Reaction R00181. No gene is listed for this step.
2. IMP => Inosine. IMP + H2O <=> Inosine + Orthophosphate (R01126, EC 3.1.3.5). Catalysed by 5'-nucleotidase: CUREI_06715; 5'-nucleotidase: CUREI_08305.
3. From the substrate of step 1: AMP => Adenosine. AMP + H2O <=> Adenosine + Orthophosphate (R00183, EC 3.1.3.5). Catalysed by 5'-nucleotidase: CUREI_06715; 5'-nucleotidase: CUREI_08305.
4. Adenosine => Inosine. Adenosine + H2O <=> Inosine + Ammonia (R01560, EC 3.5.4.4). Catalysed by purine-nucleoside/S-methyl-5'-thioadenosine phosphorylase / adenosine deaminase: CUREI_07885.
5. Inosine <=> Hypoxanthine. Inosine + Orthophosphate <=> Hypoxanthine + alpha-D-Ribose 1-phosphate (R01863, EC 2.4.2.1). Catalysed by purine-nucleoside/S-methyl-5'-thioadenosine phosphorylase / adenosine deaminase: CUREI_07885.
6. Hypoxanthine => Xanthine. Reaction R01768 or R01769. No gene is listed for this step.
7. Xanthine => Urate. Reaction R02103 or R02107. No gene is listed for this step.

Pyrimidine ribonucleotide biosynthesis, UMP => UDP/UTP,CDP/CTP (module M00052, partly present):
1. UMP <=> UDP. ATP + UMP <=> ADP + UDP (R00158, EC 2.7.4.22). Catalysed by uridylate kinase: pyrH (CUREI_07495).
2. UDP <=> UTP. ATP + UDP <=> ADP + UTP (R00156, EC 2.7.4.6). Catalysed by nucleoside-diphosphate kinase: CUREI_08850.
3. UTP => CTP. Reaction R00571 or R00573. No gene is listed for this step.
4. CTP <=> CDP. ATP + CDP <=> ADP + CTP (R00570, EC 2.7.4.6). Catalysed by nucleoside-diphosphate kinase: CUREI_08850.

Guanine ribonucleotide degradation, GMP => Urate (module M00959, partly present):
1. GMP => Guanosine. GMP + H2O <=> Guanosine + Orthophosphate (R01227, EC 3.1.3.5). Catalysed by 5'-nucleotidase: CUREI_06715; 5'-nucleotidase: CUREI_08305.
2. Guanosine <=> Guanine. Guanosine + Orthophosphate <=> Guanine + alpha-D-Ribose 1-phosphate (R02147, EC 2.4.2.1). Catalysed by purine-nucleoside/S-methyl-5'-thioadenosine phosphorylase / adenosine deaminase: CUREI_07885.
3. Guanine => Xanthine. Reaction R01676. No gene is listed for this step.
4. Xanthine => Urate. Reaction R02103 or R02107. No gene is listed for this step.

Further reactions:
  AMP => Adenine. AMP + H2O <=> Adenine + D-Ribose 5-phosphate (R00182, EC 3.2.2.4). Catalysed by AMP nucleosidase: CUREI_00280.
  Adenine <=> AMP. AMP + Diphosphate <=> Adenine + 5-Phospho-alpha-D-ribose 1-diphosphate (R00190, EC 2.4.2.7). Catalysed by adenine phosphoribosyltransferase: CUREI_06725.
  Hypoxanthine => IMP. IMP + Diphosphate <=> Hypoxanthine + 5-Phospho-alpha-D-ribose 1-diphosphate (R01132, EC 2.4.2.8). Catalysed by hypoxanthine phosphoribosyltransferase: CUREI_09810.
  dGTP => Deoxyguanosine. dGTP + H2O <=> Deoxyguanosine + Triphosphate (R01856, EC 3.1.5.1). Catalysed by dGTPase: CUREI_08540.
  dGMP => Deoxyguanosine. dGMP + H2O <=> Deoxyguanosine + Orthophosphate (R01968, EC 3.1.3.5). Catalysed by 5'-nucleotidase: CUREI_06715; 5'-nucleotidase: CUREI_08305.
  Guanine => GMP. GMP + Diphosphate <=> Guanine + 5-Phospho-alpha-D-ribose 1-diphosphate (R01229, EC 2.4.2.8). Catalysed by hypoxanthine phosphoribosyltransferase: CUREI_09810.
  dGMP <=> dGDP. ATP + dGMP <=> ADP + dGDP (R02090, EC 2.7.4.8). Catalysed by guanylate kinase: CUREI_06550.
  Uracil => UMP. UMP + Diphosphate <=> Uracil + 5-Phospho-alpha-D-ribose 1-diphosphate (R00966, EC 2.4.2.9). Catalysed by uracil phosphoribosyltransferase: CUREI_02205; pyrimidine operon attenuation protein / uracil phosphoribosyltransferase: CUREI_06585.
  UMP => Uridine. UMP + H2O <=> Uridine + Orthophosphate (R00963, EC 3.1.3.5). Catalysed by 5'-nucleotidase: CUREI_06715; 5'-nucleotidase: CUREI_08305.
  Uridine => Uracil. Uridine + H2O <=> Uracil + D-Ribose (R01080, EC 3.2.2.3). Catalysed by inosine/uridine nucleosidase: rihB (CUREI_08345).
  CMP => Cytidine. CMP + H2O <=> Cytidine + Orthophosphate (R00511, EC 3.1.3.5). Catalysed by 5'-nucleotidase: CUREI_06715; 5'-nucleotidase: CUREI_08305.
  CMP <=> CDP. ATP + CMP <=> ADP + CDP (R00512, EC 2.7.4.25). Catalysed by CMP/dCMP kinase: CUREI_05880.
  dUMP => dUDP. ATP + dUMP <=> ADP + dUDP (R02098, EC 2.7.4.9). Catalysed by dTMP kinase: CUREI_02430.
  dUMP => Deoxyuridine. dUMP + H2O <=> Deoxyuridine + Orthophosphate (R02102, EC 3.1.3.5). Catalysed by 5'-nucleotidase: CUREI_06715; 5'-nucleotidase: CUREI_08305.
  dCMP => Deoxycytidine. dCMP + H2O <=> Deoxycytidine + Orthophosphate (R01664, EC 3.1.3.5). Catalysed by 5'-nucleotidase: CUREI_06715; 5'-nucleotidase: CUREI_08305.
  dCMP <=> dCDP. ATP + dCMP <=> ADP + dCDP (R01665, EC 2.7.4.25). Catalysed by CMP/dCMP kinase: CUREI_05880.
  dCTP => dUTP. dCTP + H2O <=> dUTP + Ammonia (R02325, EC 3.5.4.13). Catalysed by dCTP deaminase: CUREI_10280.
  dTMP => Thymidine. dTMP + H2O <=> Thymidine + Orthophosphate (R01569, EC 3.1.3.5). Catalysed by 5'-nucleotidase: CUREI_06715; 5'-nucleotidase: CUREI_08305.
  dTTP => dTMP. dTTP + H2O <=> dTMP + Diphosphate (R11323, EC 3.6.1.-). Catalysed by nucleoside triphosphate pyrophosphatase: CUREI_02295.
  Inosine => Hypoxanthine. Inosine + H2O <=> Hypoxanthine + D-Ribose (R01770, EC 3.2.2.1, 3.2.2.2). Catalysed by purine nucleosidase: CUREI_04815; inosine/uridine nucleosidase: rihB.
  Adenosine => Adenine. Adenosine + H2O <=> Adenine + D-Ribose (R01245, EC 3.2.2.1). Catalysed by purine nucleosidase: CUREI_04815.
  Adenosine <=> Adenine. Adenosine + Orthophosphate <=> Adenine + alpha-D-Ribose 1-phosphate (R01561, EC 2.4.2.1). Catalysed by purine-nucleoside/S-methyl-5'-thioadenosine phosphorylase / adenosine deaminase: CUREI_07885.
  Xanthine => Xanthosine 5'-phosphate. Xanthosine 5'-phosphate + Diphosphate <=> Xanthine + 5-Phospho-alpha-D-ribose 1-diphosphate (R02142, EC 2.4.2.8). Catalysed by hypoxanthine phosphoribosyltransferase: CUREI_09810.
  Xanthosine 5'-phosphate => Xanthosine. Xanthosine 5'-phosphate + H2O <=> Xanthosine + Orthophosphate (R02719, EC 3.1.3.5). Catalysed by 5'-nucleotidase: CUREI_06715; 5'-nucleotidase: CUREI_08305.
  Xanthosine => Xanthine. Xanthosine + H2O <=> Xanthine + D-Ribose (R02143, EC 3.2.2.1). Catalysed by purine nucleosidase: CUREI_04815.
  UTP => UMP. UTP + H2O <=> UMP + Diphosphate (R00662, EC 3.6.1.-). Catalysed by nucleoside triphosphate pyrophosphatase: CUREI_02295.
  CTP => CMP. CTP + H2O <=> CMP + Diphosphate (R00515, EC 3.6.1.-). Catalysed by nucleoside triphosphate pyrophosphatase: CUREI_02295.
  Guanosine => Guanine. Guanosine + H2O <=> Guanine + D-Ribose (R01677, EC 3.2.2.1). Catalysed by purine nucleosidase: CUREI_04815.
  XTP => Xanthosine 5'-phosphate. XTP + H2O <=> Xanthosine 5'-phosphate + Diphosphate (R02720, EC 3.6.1.66). Catalysed by XTP/dITP diphosphohydrolase: CUREI_09150.
  dIDP <=> dITP. ATP + dIDP <=> ADP + dITP (R03530, EC 2.7.4.6). Catalysed by nucleoside-diphosphate kinase: CUREI_08850.
  dITP => 2'-Deoxyinosine 5'-phosphate. dITP + H2O <=> 2'-Deoxyinosine 5'-phosphate + Diphosphate (R03531, EC 3.6.1.66). Catalysed by XTP/dITP diphosphohydrolase: CUREI_09150.
  2'-Deoxyinosine 5'-phosphate => Deoxyinosine. 2'-Deoxyinosine 5'-phosphate + H2O <=> Deoxyinosine + Orthophosphate (R12958, EC 3.1.3.5). Catalysed by 5'-nucleotidase: CUREI_06715; 5'-nucleotidase: CUREI_08305.
  IDP <=> ITP. ATP + IDP <=> ADP + ITP (R00722, EC 2.7.4.6). Catalysed by nucleoside-diphosphate kinase: CUREI_08850.
  dAMP <=> dADP. ATP + dAMP <=> ADP + dADP (R01547, EC 2.7.4.3). Catalysed by adenylate kinase: CUREI_01730.
  dAMP => Deoxyadenosine. dAMP + H2O <=> Deoxyadenosine + Orthophosphate (R02088, EC 3.1.3.5). Catalysed by 5'-nucleotidase: CUREI_06715; 5'-nucleotidase: CUREI_08305.

Modules complete in this genome:
  Adenine ribonucleotide biosynthesis, IMP => ADP,ATP (M00049)
  Guanine ribonucleotide biosynthesis, IMP => GDP,GTP (M00050)
  Deoxyribonucleotide biosynthesis, ADP/GDP/CDP/UDP => dATP/dGTP/dCTP/dUTP (M00053)
  Pyrimidine deoxyribonucleotide biosynthesis, UDP => dTTP (M00938)
